A KEGG organism pathway
Organism: Vairimorpha ceranae (Eukaryotes > Fungi > Fungi incertae sedis > Microsporidia)
Derived from the reference map by orthology, which does not show that the pathway is active here.

[Reaction sequence 1]
(1) ADP => dADP. dADP + Thioredoxin disulfide + H2O <=> Thioredoxin + ADP (R02017, EC 1.17.4.1). Catalysed by ribonucleoside-diphosphate reductase subunit M1: NCER_100976, NCER_101343; ribonucleoside-diphosphate reductase subunit M2: NCER_101672.
(2) dADP <=> dATP. ATP + dADP <=> ADP + dATP (R01137, EC 2.7.4.6). Catalysed by nucleoside-diphosphate kinase: NCER_101309.
(3) New starting compound: GDP => dGDP. dGDP + Thioredoxin disulfide + H2O <=> GDP + Thioredoxin (R02019, EC 1.17.4.1). Catalysed by ribonucleoside-diphosphate reductase subunit M1: NCER_100976, NCER_101343; ribonucleoside-diphosphate reductase subunit M2: NCER_101672.
(4) dGDP <=> dGTP. ATP + dGDP <=> ADP + dGTP (R01857, EC 2.7.4.6). Catalysed by nucleoside-diphosphate kinase: NCER_101309.
(5) New starting compound: CDP => dCDP. dCDP + Thioredoxin disulfide + H2O <=> Thioredoxin + CDP (R02024, EC 1.17.4.1). Catalysed by ribonucleoside-diphosphate reductase subunit M1: NCER_100976, NCER_101343; ribonucleoside-diphosphate reductase subunit M2: NCER_101672.
(6) dCDP <=> dCTP. ATP + dCDP <=> ADP + dCTP (R02326, EC 2.7.4.6). Catalysed by nucleoside-diphosphate kinase: NCER_101309.
(7) New starting compound: UDP <=> dUDP. dUDP + Thioredoxin disulfide + H2O <=> Thioredoxin + UDP (R02018, EC 1.17.4.1). Catalysed by ribonucleoside-diphosphate reductase subunit M1: NCER_100976, NCER_101343; ribonucleoside-diphosphate reductase subunit M2: NCER_101672.
(8) dUDP <=> dUTP. ATP + dUDP <=> ADP + dUTP (R02331, EC 2.7.4.6). Catalysed by nucleoside-diphosphate kinase: NCER_101309.

[Reaction sequence 2 (genes listed for only part of it)]
(1) UDP <=> dUDP. Reaction R02018 (NCER_100976, NCER_101343, NCER_101672), as in step 7 of reaction sequence 1.
(2) dUDP <=> dUTP. Reaction R02331 (NCER_101309), as in step 8 of reaction sequence 1.
(3) dUTP => dUMP. dUTP + H2O <=> dUMP + Diphosphate (R02100, EC 3.6.1.23). Catalysed by dUTP diphosphatase: NCER_100878.
(4) dUMP => dTMP. Reaction R02101 or R06613. No gene is listed for this step.
(5) dTMP => dTDP. ATP + dTMP <=> ADP + dTDP (R02094, EC 2.7.4.9). Catalysed by dTMP kinase: NCER_102294.
(6) dTDP <=> dTTP. ATP + dTDP <=> ADP + dTTP (R02093, EC 2.7.4.6). Catalysed by nucleoside-diphosphate kinase: NCER_101309.

[Reaction sequence 3 (genes listed for only part of it)]
(1) UMP <=> UDP. Reaction R00158. No gene is listed for this step.
(2) UDP <=> UTP. ATP + UDP <=> ADP + UTP (R00156, EC 2.7.4.6). Catalysed by nucleoside-diphosphate kinase: NCER_101309.
(3) UTP => CTP. ATP + UTP + Ammonia <=> ADP + Orthophosphate + CTP (R00571, EC 6.3.4.2). Catalysed by CTP synthase: NCER_101402. Alternatively: ATP + UTP + L-Glutamine + H2O <=> ADP + Orthophosphate + CTP + L-Glutamate (R00573, EC 6.3.4.2). Catalysed by CTP synthase: NCER_101402.
(4) CTP <=> CDP. ATP + CDP <=> ADP + CTP (R00570, EC 2.7.4.6). Catalysed by nucleoside-diphosphate kinase: NCER_101309.

[Reaction sequence 4 (genes listed for only part of it)]
(1) IMP => Xanthosine 5'-phosphate. Reaction R01130. No gene is listed for this step.
(2) Xanthosine 5'-phosphate => GMP. Reaction R01230 or R01231. No gene is listed for this step.
(3) GMP <=> GDP. ATP + GMP <=> ADP + GDP (R00332, EC 2.7.4.8). Catalysed by guanylate kinase: NCER_101104.
(4) GDP <=> GTP. ATP + GDP <=> ADP + GTP (R00330, EC 2.7.4.6). Catalysed by nucleoside-diphosphate kinase: NCER_101309.

[Further reactions]
ADP <=> ATP. ATP + NDP <=> ADP + Nucleoside triphosphate (R00331, EC 2.7.4.6). Catalysed by nucleoside-diphosphate kinase: NCER_101309.
dGMP <=> dGDP. ATP + dGMP <=> ADP + dGDP (R02090, EC 2.7.4.8). Catalysed by guanylate kinase: NCER_101104.
CMP <=> CDP. ATP + CMP <=> ADP + CDP (R00512, EC 2.7.4.25). Catalysed by CMP/dCMP kinase: NCER_101209.
Cytidine => Uridine. Cytidine + H2O <=> Uridine + Ammonia (R01878, EC 3.5.4.5). Catalysed by cytidine deaminase: NCER_101234.
dUMP => dUDP. ATP + dUMP <=> ADP + dUDP (R02098, EC 2.7.4.9). Catalysed by dTMP kinase: NCER_102294.
dCMP <=> dCDP. ATP + dCMP <=> ADP + dCDP (R01665, EC 2.7.4.25). Catalysed by CMP/dCMP kinase: NCER_101209.
Deoxycytidine => Deoxyuridine. Deoxycytidine + H2O <=> Deoxyuridine + Ammonia (R02485, EC 3.5.4.5). Catalysed by cytidine deaminase: NCER_101234.
XTP => Xanthosine 5'-phosphate. XTP + H2O <=> Xanthosine 5'-phosphate + Diphosphate (R02720, EC 3.6.1.66). Catalysed by XTP/dITP diphosphohydrolase: NCER_101274.
dIDP <=> dITP. ATP + dIDP <=> ADP + dITP (R03530, EC 2.7.4.6). Catalysed by nucleoside-diphosphate kinase: NCER_101309.
dITP => 2'-Deoxyinosine 5'-phosphate. dITP + H2O <=> 2'-Deoxyinosine 5'-phosphate + Diphosphate (R03531, EC 3.6.1.66). Catalysed by XTP/dITP diphosphohydrolase: NCER_101274.
IDP <=> ITP. ATP + IDP <=> ADP + ITP (R00722, EC 2.7.4.6). Catalysed by nucleoside-diphosphate kinase: NCER_101309.

This pathway is Nucleotide metabolism - Vairimorpha ceranae.
KEGG pathway nce01232
Class: Pathway map

[Modules complete in this genome]
Deoxyribonucleotide biosynthesis, ADP/GDP/CDP/UDP => dATP/dGTP/dCTP/dUTP (M00053)
